Sphingolipid metabolism in Homo sapiens
Subsystem of blankName (saracardoso/Metabolic_Models), a genome-scale metabolic model of Homo sapiens. It holds 120 reactions and 134 genes.

reaction | equation | compartment | EC | gene rule | PMID
MAR00738 | H+ + palmitoyl-CoA + serine → 3-dehydrosphinganine + CO2 + CoA | cytosol | 2.3.1.50 | SPTLC1 and SPTLC2 and SPTLC3 | 17023427, 9363775, 17331073, 11242114, 10722674, 12704216, 1317856
MAR00741 | 3-dehydrosphinganine + H+ + NADPH → NADP+ + sphinganine | cytosol | 1.1.1.102 | KDSR | 15328338, 1317856
MAR00744 | ATP + sphinganine → ADP + H+ + sphinganine-1-phosphate | cytosol | 2.7.1.91 | SPHK2 or DBP or SPHK1 | 10947957, 10751414, 10802064, 11410609, 2061324
MAR00746 | H2O + sphinganine-1-phosphate → Pi + sphinganine | cytosol | 3.1.3.4 | PLPP1 or LPIN2 or LPIN3 or LPIN1 or PLPP2 or PLPP3 | 12411432, 12815058, 7575445 Closed in the default model.
MAR00750 | sphinganine + acyl-CoA pool → CoA + dihydroceramide pool + H+ | cytosol | 2.3.1.24 | CERS4 or CERS5 or CERS2 or CERS3 or CERS6 or CERS1 | 16793762, 16100120, 18165233, 1317856, 9655376 Closed in the default model.
MAR00753 | dihydroceramide pool + H2O ⇌ sphinganine + fatty acid pool | cytosol | 3.5.1.23 | ACER3 or ASAH1 or ACER1 or ACER2 or ASAH2 | 12133002, 4475632, 5810070
MAR00754 | dihydroceramide pool + H+ + NADPH + O2 → ceramide pool + 2 H2O + NADP+ | cytosol | 1.14.-.- | DEGS1 or DEGS2 | 11937514, 9188692, 16137923, 9312549, 9677340, 8449895, 10880336, 10722759, 11937514, 8449895, 11937514, 10722759, 11937514, 8449895, 10880336, 10722759, 10880336
MAR00736 | ceramide pool + PC-LD pool → 1,2-diacylglycerol-LD-PC pool + SM pool | cytosol | 2.7.8.27 | SGMS2 or SGMS1 | 17449912, 14685263, 19233134, 4339164, 4817756, 17982138
MAR00795 | H2O + SM pool → ceramide pool + H+ + phosphocholine | cytosol | 3.1.4.12 | SMPD3 or SMPD2 or SMPD4 or SMPD1 or ENPP7 | 10823942, 12885774, 37279 Closed in the default model.
MAR00758 | ceramide pool + CoA + H+ → sphingosine + acyl-CoA pool | cytosol | 2.3.1.24 | CERS4 or CERS5 or CERS2 or CERS3 or CERS6 or CERS1 | 17713573, 1317856, 9655376
MAR00773 | ATP + sphingosine → ADP + H+ + sphingosine-1-phosphate | cytosol | 2.7.1.91 | SPHK2 or DBP or SPHK1 | 10947957, 10751414, 10802064, 11410609, 2061324
MAR00775 | H2O + sphingosine-1-phosphate → Pi + sphingosine | cytosol | 3.1.3.4 | PLPP1 or LPIN2 or LPIN3 or LPIN1 or PLPP2 or PLPP3 | 9705349 Closed in the default model.
MAR00779 | sphingosine-1-phosphate → ethanolamine-phosphate + hexadecenal | cytosol | 4.1.2.27 | SGPL1 | 18558101, 11018465, 2061324, 5432798 Closed in the default model.
MAR00748 | ethanolamine-phosphate + hexadecanal → sphinganine-1-phosphate | cytosol | 4.1.2.27 | SGPL1 | 8558101, 11018465, 2061324, 5432798 Closed in the default model.
MAR00781 | H+ + hexadecenal + NADPH → hexadecanal + NADP+ | cytosol | 1.3.1.27 | - | - Closed in the default model.
MAR00760 | ATP + ceramide pool → ADP + ceramide-1P pool + H+ | cytosol | 2.7.1.138 | CERK | 11956206 Closed in the default model.
MAR00767 | ceramide-1P pool + H2O → ceramide pool + Pi | cytosol | 3.1.3.4 | PLPP1 or LPIN2 or PLPPR2 or PLPPR4 or PLPPR3 or LPIN3 or LPIN1 or PLPP2 or PLPP5 or PLPP3 or PLPP4 | 8403799 Closed in the default model.
MAR00761 | ceramide pool + UDP-glucose → glucosylceramide pool + H+ + UDP | cytosol | 2.4.1.80 | UGCG | 10856719
MAR00762 | glucosylceramide pool + H2O → ceramide pool + glucose | cytosol | 3.2.1.45 | GBA2 or GBA1 or GBA3 | 12133002, 4475632, 5810070 Closed in the default model.
Ceramide Diffusion | ceramide pool [extracellular] ⇌ ceramide pool [cytosol] | several | - | - | -
MAR08245 | H2O + SM pool → sphingosylphosphorylcholine + fatty acid pool | cytosol | - | - | - Closed in the default model.
MAR08246 | H2O + sphingosylphosphorylcholine → H+ + phosphocholine + sphingosine | cytosol | 3.1.4.12 | SMPD3 or SMPD2 or SMPD4 or SMPD1 or ENPP7 | - Closed in the default model.
MAR08219 | dihydroceramide pool + NADP+ → ceramide pool + H+ + NADPH | cytosol | - | DEGS1 or DEGS2 | -
MAR08220 | dihydroceramide pool + FAD → ceramide pool + FADH2 | cytosol | - | DEGS1 or DEGS2 | -
RE2675C | dihydroceramide pool + H+ + NADH + O2 → ceramide pool + 2 H2O + NAD+ | cytosol | - | - | 10722759, 10880336, 11937514, 8449895 Closed in the default model.
MAR00763 | CDP-choline + ceramide pool → CMP + H+ + SM pool | endoplasmic reticulum | 2.7.8.3 | - | 10856719, 13610834 Closed in the default model.
MAR00783 | H2O + sphingosine-1-phosphate → Pi + sphingosine | extracellular | 3.1.3.4 | PLPP1 or PLPP2 or PLPP3 | 9705349 Closed in the default model.
MAR08147 | glucosylceramide pool + UDP-galactose → H+ + LacCer pool + UDP | Golgi apparatus | 2.4.1.- | B3GNT3 | - Closed in the default model.
MAR08148 | LacCer pool + UDP-galactose → globotriaosylceramide + H+ + UDP | Golgi apparatus | 2.4.1.228 | A4GALT | - Closed in the default model.
MAR08149 | globotriaosylceramide + UDP-N-acetyl-D-galactosamine → globoside + H+ + UDP | Golgi apparatus | 2.4.1.79 | B3GALNT1 | - Closed in the default model.
MAR08150 | globoside + UDP-galactose → galactosylgloboside + H+ + UDP | Golgi apparatus | 2.4.1.- | B3GALT5 | - Closed in the default model.
MAR08151 | galactosylgloboside + UDP-N-acetylglucosamine → glcnac-gal-globoside + H+ + UDP | Golgi apparatus | 2.4.1.- | B3GNT3 | - Closed in the default model.
MAR08152 | glcnac-gal-globoside + UDP-galactose → gal-glcnac-gal-globoside + H+ + UDP | Golgi apparatus | 2.4.1.- | B3GNT3 | - Closed in the default model.
MAR08155 | CMP-N-acetylneuraminate + galactosylgloboside → CMP + H+ + sialyl-galactosylgloboside | Golgi apparatus | 2.4.99.4 | ST3GAL1 or ST3GAL4 or ST3GAL2 | - Closed in the default model.
MAR08156 | CMP-N-acetylneuraminate + sialyl-galactosylgloboside → CMP + H+ + sialyl(1,3)-sialyl(2,6)-galactosylgloboside | Golgi apparatus | 2.4.99.- | ST6GALNAC2 | - Closed in the default model.
MAR08159 | CMP-N-acetylneuraminate + sialyl-galactosylgloboside → CMP + H+ + sialyl(2,3)-sialyl(2,6)-galactosylgloboside | Golgi apparatus | 2.4.99.- | ST6GALNAC2 | - Closed in the default model.
MAR08162 | CMP-N-acetylneuraminate + sialyl-galactosylgloboside → CMP + disialylgalactosylgloboside + H+ | Golgi apparatus | 2.4.99.8 | ST8SIA1 | - Closed in the default model.
MAR08221 | galactosylgloboside + GDP-L-fucose → fucosyl-galactosylgloboside + GDP + H+ | Golgi apparatus | 2.4.1.69 | FUT1 or FUT2 | - Closed in the default model.
MAR08194 | globoside + N-acetylgalactosamine → beta-GalNAc-globoside + H2O | Golgi apparatus | 2.4.1.- | B3GNT3 | - Closed in the default model.
MAR08198 | globoside + UDP-N-acetyl-D-galactosamine → alpha-GalNAc-globoside + H+ + UDP | Golgi apparatus | 2.4.1.88 | GBGT1 | - Closed in the default model.
MAR08249 | globotriaosylceramide + UDP-galactose → galthcrm heparan sulfate + H+ + UDP | Golgi apparatus | 2.4.1.- | B3GNT3 | - Closed in the default model.
MAR08250 | galthcrm heparan sulfate + UDP-galactose → galgalthcrm heparan sulfate + H+ + UDP | Golgi apparatus | 2.4.1.- | B3GNT3 | - Closed in the default model.
MAR08251 | galgalthcrm heparan sulfate + UDP-galactose → galgalgalthcrm heparan sulfate + H+ + UDP | Golgi apparatus | 2.4.1.- | B3GNT3 | - Closed in the default model.
MAR08165 | LacCer pool + UDP-N-acetyl-D-galactosamine → GA2 + H+ + UDP | Golgi apparatus | 2.4.1.92 | B4GALNT1 | - Closed in the default model.
MAR08166 | GA2 + UDP-galactose → GA1 + H+ + UDP | Golgi apparatus | 2.4.1.62 | B3GALT4 | -
MAR08167 | CMP-N-acetylneuraminate + GA1 → CMP + GM1b + H+ | Golgi apparatus | 2.4.99.4 | ST3GAL1 or ST3GAL4 or ST3GAL2 | -
MAR08168 | CMP-N-acetylneuraminate + GM1b → CMP + GD1alpha + H+ | Golgi apparatus | 2.4.99.-, 2.4.99.7 | ST6GALNAC5 or ST6GALNAC4 or ST6GALNAC6 or ST6GALNAC3 | - Closed in the default model.
MAR08169 | CMP-N-acetylneuraminate + GD1alpha → CMP + GT1aalpha + H+ | Golgi apparatus | 2.4.99.- | ST6GALNAC2 | - Closed in the default model.
MAR08170 | CMP-N-acetylneuraminate + GT1aalpha → CMP + GQ1balpha + H+ | Golgi apparatus | 2.4.99.- | ST6GALNAC2 | - Closed in the default model.
MAR08171 | CMP-N-acetylneuraminate + GM1b → CMP + GD1c + H+ | Golgi apparatus | 2.4.99.- | ST8SIA5 | 9199191
MAR08172 | CMP-N-acetylneuraminate + GA2 → CMP + GM2alpha + H+ | Golgi apparatus | 2.4.99.- | ST6GALNAC2 | - Closed in the default model.
MAR08173 | GM2alpha + UDP-galactose → GM1alpha + H+ + UDP | Golgi apparatus | 2.4.1.- | B3GNT3 | - Closed in the default model.
MAR08174 | CMP-N-acetylneuraminate + GM1alpha → CMP + GD1beta + H+ | Golgi apparatus | 2.4.99.- | ST6GALNAC2 | - Closed in the default model.
MAR08184 | CMP-N-acetylneuraminate + LacCer pool → CMP + GM3 + H+ | Golgi apparatus | 2.4.99.9 | ST3GAL5 | - Closed in the default model.
MAR08179 | CMP-N-acetylneuraminate + GM3 → CMP + GD3 + H+ | Golgi apparatus | - | ST8SIA1 | - Closed in the default model.
MAR08180 | CMP-N-acetylneuraminate + GD3 → CMP + GT3 + H+ | Golgi apparatus | 2.4.99.- | ST8SIA5 | 9199191
MAR08192 | GT3 + UDP-N-acetyl-D-galactosamine → GT2 + H+ + UDP | Golgi apparatus | 2.4.1.92 | B4GALNT1 | -
MAR08187 | GT2 + UDP-galactose → GT1c + H+ + UDP | Golgi apparatus | 2.4.1.62 | B3GALT4 | -
MAR08176 | CMP-N-acetylneuraminate + GT1c → CMP + GQ1c + H+ | Golgi apparatus | 2.4.99.- | ST6GALNAC2 | -
MAR08177 | CMP-N-acetylneuraminate + GQ1c → CMP + GP1c + H+ | Golgi apparatus | 2.4.99.- | ST8SIA5 | 1606358 Closed in the default model.
MAR08183 | CMP-N-acetylneuraminate + GQ1c → CMP + GP1calpha + H+ | Golgi apparatus | 2.4.99.- | ST8SIA5 | -
MAR08228 | acetyl-CoA + GT3 → 9-O-acetylated-GT3 + CoA | Golgi apparatus | - | SLC33A1 | -
MAR08191 | GD3 + UDP-N-acetyl-D-galactosamine → GD2 + H+ + UDP | Golgi apparatus | 2.4.1.92 | B4GALNT1 | -
MAR08186 | GD2 + UDP-galactose → GD1b + H+ + UDP | Golgi apparatus | 2.4.1.62 | B3GALT4 | -
MAR08189 | CMP-N-acetylneuraminate + GD1b → CMP + GT1b + H+ | Golgi apparatus | 2.4.99.4 | ST3GAL1 or ST3GAL4 or ST3GAL2 | -
MAR08178 | CMP-N-acetylneuraminate + GT1b → CMP + GQ1balpha + H+ | Golgi apparatus | 2.4.99.- | ST6GALNAC6 | -
MAR08181 | CMP-N-acetylneuraminate + GT1b → CMP + GQ1b + H+ | Golgi apparatus | 2.4.99.- | ST8SIA5 | 9199191 Closed in the default model.
MAR08226 | acetyl-CoA + GD3 → 9-O-acetylated-GD3 + CoA | Golgi apparatus | - | SLC33A1 | -
MAR08190 | GM3 + UDP-N-acetyl-D-galactosamine → GM2 + H+ + UDP | Golgi apparatus | 2.4.1.92 | B4GALNT1 | - Closed in the default model.
MAR08185 | GM2 + UDP-galactose → GM1 + H+ + UDP | Golgi apparatus | 2.4.1.62 | B3GALT4 | -
MAR08188 | CMP-N-acetylneuraminate + GM1 → CMP + GD1a + H+ | Golgi apparatus | 2.4.99.4 | ST3GAL1 or ST3GAL4 or ST3GAL2 | -
MAR08175 | CMP-N-acetylneuraminate + GD1a → CMP + GT1aalpha + H+ | Golgi apparatus | 2.4.99.- | ST6GALNAC6 | - Closed in the default model.
MAR08182 | CMP-N-acetylneuraminate + GD1a → CMP + GT1a + H+ | Golgi apparatus | 2.4.99.- | ST8SIA5 | 9199191 Closed in the default model.
MAR08197 | beta-GalNAc-globoside + H+ + UDP → globoside + UDP-N-acetyl-D-galactosamine | lysosome | - | - | - Closed in the default model.
MAR08201 | alpha-GalNAc-globoside + H+ + UDP → globoside + UDP-N-acetyl-D-galactosamine | lysosome | 3.2.1.49 | NAGA | - Closed in the default model.
MAR00786 | H2O + LacCer pool → galactose + glucosylceramide pool | lysosome | 3.2.1.23 | LCT and GLB1L and GLB1 and TMPPE | - Closed in the default model.
MAR08206 | D-galactosyl-N-acylsphingosine + PAPS → H+ + PAP + sulfatide galactocerebroside | Golgi apparatus | 2.8.2.11 | GAL3ST1 | - Closed in the default model.
MAR08209 | H2O + sulfatide galactocerebroside → D-galactosyl-N-acylsphingosine + H+ + sulfate | lysosome | - | ARSA | - Closed in the default model.
MAR08210 | D-galactosyl-N-acylsphingosine + H2O → ceramide pool + galactose | lysosome | 3.2.1.46 | GALC | - Closed in the default model.
MAR08211 | ceramide pool + H2O → sphingosine + fatty acid pool | lysosome | - | ASAH1 | -
MAR08212 | digalactosylceramide + PAPS → digalactosylceramidesulfate + H+ + PAP | Golgi apparatus | 2.8.2.11 | GAL3ST1 | - Closed in the default model.
MAR08217 | digalactosylceramide + H2O → D-galactosyl-N-acylsphingosine + galactose | lysosome | 3.2.1.22 | GLA | - Closed in the default model.
MAR08224 | acetyl-CoA + GD3 → 9-O-acetylated-GD3 + CoA | cytosol | - | SLC33A1 | -
MAR08227 | acetyl-CoA + GT3 → 9-O-acetylated-GT3 + CoA | cytosol | - | SLC33A1 | -
MAR08233 | H2O + sphinganine-1-phosphate → Pi + sphinganine | endoplasmic reticulum | 3.1.3.- | SGPP1 | - Closed in the default model.
MAR08235 | H2O + sphingosine-1-phosphate → Pi + sphingosine | endoplasmic reticulum | 3.1.3.- | SGPP1 | - Closed in the default model.
MAR08238 | H2O + sphingosine-1-phosphate → ethanolamine-phosphate + H+ + palmitate | endoplasmic reticulum | 4.1.2.27 | SGPL1 | - Closed in the default model.
MAR08248 | ceramide pool + UDP-glucose → glucosylceramide pool + H+ + UDP | endoplasmic reticulum | 2.4.1.80 | UGCG | -
MAR00765 | glucosylceramide pool + UDP-galactose → H+ + LacCer pool + UDP | endoplasmic reticulum | 2.4.1.- | GLT8D1 or B4GALT7 or PIGV or PIGB or POMGNT1 or B4GALT1 or UGGT2 or GALNTL5 or GALNT7 or B4GALT2 or A4GNT or B4GALT6 or PIGZ or GLT8D2 or B4GALT4 or GCNT7 or STT3A or UGGT1 or B4GALNT3 or PIGM or OGT or GBGT1 or B3GNT7 or B4GALT5 or B4GALT3 or B3GALT2 or B3GALNT2 or POGLUT1 or STT3B or B4GALNT2 or MGAT5B or B3GNT2 or B3GALT1 or FUT9 or POFUT3 or QTGAL or B3GNT4 or B3GNT5 or B3GNT8 or B3GNT3 or FUT7 or B4GALNT4 or B3GALT5 or B3GLCT or ALG1L1P or FUT4 or POFUT4 or B3GNT6 or GLT6D1 or MGAT4D or B3GNT9 or ALG1L2 | 10856719
Beta-1, 4 N-Acetylgalactosaminyltransferase | UDP-N-acetyl-D-galactosamine + Galactosyl Glucosyl Ceramide → GA2 + H+ + UDP | Golgi apparatus | 2.4.1.92 | B4GALNT1 | 1601877, 8702839
Beta-Galactosidase, Lysosomal | H2O + Ganglioside Gm1 → galactose + GM2 | lysosome | - | CTSA or GALNS or GLB1 or GM2A or PSAP or NEU1 | - Closed in the default model.
Hexosaminidase A, Lysosomal | GM2 + H2O → GM3 + N-acetylgalactosamine | lysosome | - | HEXB and GM2A and HEXA | - Closed in the default model.
Sialidase, Lysosomal (Neu1) | GM3 + H2O → N-acetylneuraminate + Galactosyl Glucosyl Ceramide | lysosome | - | CTSA and GALNS and GLB1 and NEU1 | - Closed in the default model.
Beta-Galactosidase, Lysosomal | H2O + GA1 → galactose + GA2 | lysosome | - | CTSA or GALNS or GLB1 or GM2A or PSAP or NEU1 | - Closed in the default model.
Hexosaminidase A;Lysosomal Or Hexosaminidase B;Lysosomal | H2O + GA2 → N-acetylgalactosamine + Galactosyl Glucosyl Ceramide | lysosome | - | (HEXB and GM2A and HEXA) or (HEXB and GM2A) | - Closed in the default model.
Beta-Galactosidase, Lysosomal | H2O + GD1b → galactose + GD2 | lysosome | - | GLB1 | -
Hexosaminidase A, Lysosomal | H2O + GD2 → N-acetylgalactosamine + GD3 | lysosome | - | HEXB and HEXA | -
Alpha-Galactosidase, Lysosomal | globotriaosylceramide + H2O → galactose + Galactosyl Glucosyl Ceramide | lysosome | - | GLA and PSAP | -
Sialidase, Cytosol (Neu2) | GD1a + H2O → N-acetylneuraminate + Ganglioside Gm1 | cytosol | - | NEU2 | - Closed in the default model.
Sialidase, Cytosol (Neu2) | H2O + Ganglioside Gm1 → GA1 + N-acetylneuraminate | cytosol | - | NEU2 | - Closed in the default model.
Sialidase, Cytosol (Neu2) | GD1b + H2O → N-acetylneuraminate + Ganglioside Gm1 | cytosol | - | NEU2 | - Closed in the default model.
Sialidase, Plasma Membrane (Neu3) | GD1c + H2O → N-acetylneuraminate + GM1b | extracellular | - | - | - Closed in the default model.
Sialidase, Plasma Membrane (Neu3) | H2O + GM1b → N-acetylneuraminate + GA1 | extracellular | - | NEU3 | - Closed in the default model.
Sialidase, Plasma Membrane (Neu3) | H2O + GD1a → N-acetylneuraminate + Ganglioside Gm1 | extracellular | - | NEU3 | - Closed in the default model.
Sialidase, Plasma Membrane (Neu3) | GQ1b + H2O → N-acetylneuraminate + GT1b | extracellular | - | NEU3 | - Closed in the default model.
Sialidase, Plasma Membrane (Neu3) | H2O + GT1b → N-acetylneuraminate + GD1b | extracellular | - | NEU3 | - Closed in the default model.
Sialidase, Plasma Membrane (Neu3) | H2O + GD1b → N-acetylneuraminate + Ganglioside Gm1 | extracellular | - | NEU3 | - Closed in the default model.
Sialidase, Plasma Membrane (Neu3) | H2O + GD2 → GM2 + N-acetylneuraminate | extracellular | - | NEU3 | - Closed in the default model.
Hexosaminidase A, Plasma Membrane | H2O + GM2 → N-acetylgalactosamine + GM3 | extracellular | - | HEXB and GM2A and HEXA | - Closed in the default model.
Sialidase, Plasma Membrane (Neu3) | H2O + GM3 → N-acetylneuraminate + Galactosyl Glucosyl Ceramide | extracellular | - | NEU3 | - Closed in the default model.
Beta-Galactosidase, Plasma Membrane | H2O + Galactosyl Glucosyl Ceramide → galactose + glucosylceramide pool | extracellular | - | GLB1 | - Closed in the default model.
MAR00766 | galactose + glucosylceramide pool → H2O + LacCer pool | extracellular | 3.2.1.23 | LCT or GLB1L or GLB1 | 12133002, 4475632, 5810070 Closed in the default model.
Beta-Glucosidase, Plasma Membrane (Gba2) | glucosylceramide pool + H2O → glucose + ceramide pool | extracellular | - | GBA2 | - Closed in the default model.
Sphingomyelin Synthase 2 | PC-LD pool + ceramide pool → SM pool + 1,2-diacylglycerol-LD-PC pool | extracellular | - | SGMS2 | - Closed in the default model.
Alpha-N-Acetylneuraminate Alpha-2, 8-Sialyltransferase | GM3 + CMP-N-acetylneuraminate → CMP + H+ + GD3 | extracellular | - | ST8SIA4 | -
Sialidase, Plasma Membrane (Neu3) | H2O + GD3 → N-acetylneuraminate + GM3 | extracellular | - | NEU3 | - Closed in the default model.
MAR00735 | ceramide pool + PC-LD pool → SM pool + 1,2-diacylglycerol-LD-PC pool | Golgi apparatus | 2.7.8.27 | SGMS2 or SGMS1 | 17449912, 14976195, 14685263, 4339164, 4817756 Closed in the default model.
MAR08242 | H2O + SM pool → ceramide pool + H+ + phosphocholine | Golgi apparatus | 3.1.4.12 | SMPD3 | - Closed in the default model.
Sphingomyelin Synthase | ceramide pool + PC-LD pool → SM pool + 1,2-diacylglycerol-LD-PC pool | nucleus | - | - | - Closed in the default model.
Neutral Sphingomyelinase | H2O + SM pool → H+ + ceramide pool + phosphocholine | nucleus | - | SMPD3 | - Closed in the default model.